AlgaGEM (anvasquezre/cobrapy_pipeline): Cysteine metabolism
Organism: an organism or community that the file does not name
13 reactions and 17 genes.

reaction | equation | compartment | EC | gene rule | PMID
R00586_c: serine O-acetyltransferase, putative | L-Serine_c + Acetyl-CoA => O-Acetyl-L-serine + CoA_c | cytosol | 2.3.1.30 | CHLREDRAFT_205984 or CHLREDRAFT_205985 | -
R00897_c: pyridoxal-5'-phosphate-dependent enzyme, beta family protein | O-Acetyl-L-serine + Hydrogen sulfide_c => L-Cysteine_c + Acetate_c | cytosol | 2.5.1.47 | CHLREDRAFT_189320 or CHLREDRAFT_196485 or CHLREDRAFT_196886 | -
R00893_c: cysteine dioxygenase  [SP:A8IE68_CHLRE] | L-Cysteine_c + Oxygen_c => 3-Sulfino-L-alanine | cytosol | - | CHLREDRAFT_143892 | -
R02619_c: aspartate aminotransferase, cytoplasmic isozyme 2 / transaminase A (ASP4) | 3-Sulfino-L-alanine + 2-Oxoglutarate_c => 3-Sulfinylpyruvate + Glutamate | cytosol | 2.6.1.1 | CHLREDRAFT_118364 or CHLREDRAFT_126943 or CHLREDRAFT_174097 or CHLREDRAFT_186959 or CHLREDRAFT_191703 | -
R00896_c: aspartate aminotransferase, cytoplasmic isozyme 2 / transaminase A (ASP4) | Mercaptopyruvate + Glutamate => L-Cysteine_c + 2-Oxoglutarate_c | cytosol | 2.6.1.1 | CHLREDRAFT_118364 or CHLREDRAFT_126943 or CHLREDRAFT_174097 or CHLREDRAFT_186959 or CHLREDRAFT_191703 | -
R02433_c: aspartate aminotransferase, cytoplasmic isozyme 2 / transaminase A (ASP4) | L-Cysteate + 2-Oxoglutarate_c <=> 3-Sulfopyruvate + Glutamate | cytosol | 2.6.1.1 | CHLREDRAFT_118364 or CHLREDRAFT_126943 or CHLREDRAFT_174097 or CHLREDRAFT_186959 or CHLREDRAFT_191703 | -
R03650_c: tRNA synthetase class I (C) family protein | ATP_c + L-Cysteine_c + tRNA(Cys) => AMP_c + Pyrophosphate_c + L-Cysteinyl-tRNA(Cys) | cytosol | 6.1.1.16 | CHLREDRAFT_153062 or CHLREDRAFT_188223 | -
R03132_c: pyridoxal-5'-phosphate-dependent enzyme, beta family protein | O-Acetyl-L-serine + Thiosulfate => S-Sulfo-L-cysteine + Acetate_c | cytosol | 2.5.1.47 | CHLREDRAFT_189320 or CHLREDRAFT_196485 or CHLREDRAFT_196886 or CHLREDRAFT_24268 | -
R04859_c: pyridoxal-5'-phosphate-dependent enzyme, beta family protein | O-Acetyl-L-serine + Thiosulfate + Thioredoxin + H+_c => L-Cysteine_c + Sulfite + Oxidized thioredoxin + Acetate_c | cytosol | 2.5.1.47 | CHLREDRAFT_189320 or CHLREDRAFT_196485 or CHLREDRAFT_196886 | -
R02435_c: steroid sulfotransferase, putative | 2-Aminoacrylate + 3'-Phosphoadenylyl sulfate => L-Cysteate + Adenosine 3',5'-bisphosphate | cytosol | 2.8.2.- | At2g03760 | -
R03104_c: L-lactate dehydrogenase, putative | Mercaptopyruvate + NADH => 3-Mercaptolactate + NAD+ | cytosol | 1.1.1.27 | At4g17260 | -
R00782_c: cystathionine beta-lyase, chloroplast / beta-cystathionase / cysteine lyase (CBL) | Hydrogen sulfide_c + Pyruvate_c + NH3_c => L-Cysteine_c + H2O_c | cytosol | 4.4.1.8 | CHLREDRAFT_196483 | -
R02408_c: cystathionine beta-lyase, chloroplast / beta-cystathionase / cysteine lyase (CBL) | L-Cystine + H2O_c => Pyruvate_c + NH3_c + Thiocysteine | cytosol | 4.4.1.8 | CHLREDRAFT_196483 | -

Genes: CHLREDRAFT_205984, CHLREDRAFT_205985, CHLREDRAFT_196483, CHLREDRAFT_143892, CHLREDRAFT_118364, CHLREDRAFT_126943, CHLREDRAFT_174097, CHLREDRAFT_186959, CHLREDRAFT_191703, CHLREDRAFT_189320, CHLREDRAFT_196485, CHLREDRAFT_196886, At2g03760, At4g17260, CHLREDRAFT_24268, CHLREDRAFT_153062, CHLREDRAFT_188223